Pathway: Sulfur metabolism - Bacillus sp. SB49
KEGG pathway basb00920
Organism: Bacillus sp. SB49 (Prokaryotes > Bacteria > Bacilli > Bacillus)
The steps and any description are KEGG's general ones. This genome's genes are matched to them by orthology.
Class: Metabolism > Energy metabolism

Sulfur is an essential element for life and the metabolism of organic sulfur compounds plays an important role in the global sulfur cycle. Sulfur occurs in various oxidation states ranging from +6 in sulfate to -2 in sulfide (H2S). Sulfate reduction can occur in both an energy consuming assimilatory pathway and an energy producing dissimilatory pathway. The assimilatory pathway, which is found in a wide range of organisms, produces reduced sulfur compounds for the biosynthesis of S-containing amino acids and does not lead to direct excretion of sulfide. In the dissimilatory pathway, which is restricted to obligatory anaerobic bacterial and archaeal lineages, sulfate (or sulfur) is the terminal electron acceptor of the respiratory chain producing large quantities of inorganic sulfide. Both pathways start from the activation of sulfate by reaction with ATP to form adenylyl sulfate (APS). In the assimilatory pathway APS is converted to 3'-phosphoadenylyl sulfate (PAPS) and then reduced to sulfite, and sulfite is further reduced to sulfide by the assimilatory sulfite reductase. In the dissimilatory pathway APS is directly reduced to sulfite, and sulfite is further reduced to sulfide by the dissimilatory sulfite reductase. The capacity for oxidation of sulfur is quite widespread among bacteria and archaea, comprising phototrophs and chemolithoautotrophs. The SOX (sulfur-oxidation) system is a well-known sulfur oxidation pathway and is found in both photosynthetic and non-photosynthetic sulfur-oxidizing bacteria. Green sulfur bacteria and purple sulfur bacteria carry out anoxygenic photosynthesis with reduced sulfur compounds such as sulfide and elemental sulfur, as well as thiosulfate (in some species with the SOX system), as the electron donor for photoautotrophic growth. In some chemolithoautotrophic sulfur oxidizers (such as Thiobacillus denitrificans), it has been suggested that dissimilatory sulfur reduction enzymes operate in the reverse direction, forming a sulfur oxidation pathway from sulfite to APS and then to sulfate.

Assimilatory sulfate reduction, sulfate => H2S (module M00176, complete in this genome)
1) Sulfate <=> Adenylyl sulfate. ATP + Sulfate <=> Diphosphate + Adenylyl sulfate (R00529, EC 2.7.7.4). Catalysed by sulfate adenylyltransferase: sat (M662_08940).
2) Adenylyl sulfate => 3'-Phosphoadenylyl sulfate. ATP + Adenylyl sulfate <=> ADP + 3'-Phosphoadenylyl sulfate (R00509, EC 2.7.1.25). Catalysed by adenylylsulfate kinase: cysC (M662_08945).
3) 3'-Phosphoadenylyl sulfate => Sulfite. Thioredoxin + 3'-Phosphoadenylyl sulfate <=> Thioredoxin disulfide + Sulfite + Adenosine 3',5'-bisphosphate (R02021, EC 1.8.4.8). Catalysed by phosphoadenosine phosphosulfate reductase: M662_08935.
4) Sulfite <=> Hydrogen sulfide. Hydrogen sulfide + 3 NADP+ + 3 H2O <=> Sulfite + 3 NADPH + 3 H+ (R00858, EC 1.8.1.2). Catalysed by sulfite reductase (NADPH) flavoprotein alpha-component: M662_08970; sulfite reductase (NADPH) hemoprotein beta-component: cysI (M662_08975).

Cysteine biosynthesis, serine => cysteine (module M00021, complete in this genome)
1) L-Serine => O-Acetyl-L-serine. L-Serine + Acetyl-CoA <=> O-Acetyl-L-serine + CoA (R00586, EC 2.3.1.30). Catalysed by serine O-acetyltransferase: cysE (M662_00810).
2) O-Acetyl-L-serine + Hydrogen sulfide => L-Cysteine. O-Acetyl-L-serine + Hydrogen sulfide <=> L-Cysteine + Acetate (R00897, EC 2.5.1.47). Catalysed by cysteine synthase: cysK (M662_00660), cysK (M662_18030).

Further reactions
  3'-Phosphoadenylyl sulfate => Adenylyl sulfate. 3'-Phosphoadenylyl sulfate + H2O <=> Adenylyl sulfate + Orthophosphate (R00508, EC 3.1.3.7). Catalysed by bifunctional oligoribonuclease and PAP phosphatase NrnA: M662_13235.
  O-Succinyl-L-homoserine + Hydrogen sulfide => Succinate + L-Homocysteine. O-Succinyl-L-homoserine + Hydrogen sulfide <=> L-Homocysteine + Succinate (R01288, EC 2.5.1.48). Catalysed by cystathionine gamma-synthase: M662_01475.
  L-Homocysteine => Hydrogen sulfide. L-Homocysteine + H2O <=> Hydrogen sulfide + Ammonia + 2-Oxobutanoate (R01283, EC 4.4.1.2). Catalysed by cystathionine gamma-lyase / homocysteine desulfhydrase: M662_04705.
  L-Homoserine => O-Succinyl-L-homoserine. Succinyl-CoA + L-Homoserine <=> CoA + O-Succinyl-L-homoserine (R01777, EC 2.3.1.46). Catalysed by homoserine O-acetyltransferase/O-succinyltransferase: M662_17920.
  Alkanesulfonate => Sulfite. Alkanesulfonate + Reduced FMN + Oxygen <=> Aldehyde + FMN + Sulfite + H2O (R07210, EC 1.14.14.5). Catalysed by FMN reductase: M662_07155.
  Methanesulfonic acid => Sulfite. Methanesulfonic acid + Reduced FMN + Oxygen <=> FMN + Sulfite + H2O + Formaldehyde (R10206, EC 1.14.14.34, 1.14.14.5). Catalysed by FMN reductase: M662_07155.

Other genes on the map
  M662_02030: ABC transporter ATP-binding protein [K02045; EC 7.3.2.3]

Modules complete in this genome
  Cysteine biosynthesis, serine => cysteine (M00021)
  Assimilatory sulfate reduction, sulfate => H2S (M00176)
